# Valine, leucine and isoleucine biosynthesis - Pantoea sp. PSNIH2
KEGG pathway panp00290
Organism: Pantoea sp. PSNIH2 (Prokaryotes > Bacteria > Enterobacteria > Pantoea)
Projected from a reference pathway through KEGG orthologs, so not all of it need apply to this organism.
Class: Metabolism > Amino acid metabolism

## Valine/isoleucine biosynthesis, pyruvate => valine / 2-oxobutanoate => isoleucine (module M00019, complete in this genome)
(1) Pyruvate => (S)-2-Acetolactate. (S)-2-Acetolactate + CO2 <=> 2 Pyruvate (R00226, EC 2.2.1.6). Catalysed by acetolactate synthase I/II/III large subunit: PSNIH2_01805, PSNIH2_14505, PSNIH2_16690, PSNIH2_17360; acetolactate synthase I/III small subunit: ilvH (PSNIH2_14500); acetolactate synthase II small subunit: ilvM (PSNIH2_16685).
(2) (S)-2-Acetolactate <=> 3-Hydroxy-3-methyl-2-oxobutanoic acid (R05071, EC 1.1.1.86). Catalysed by ketol-acid reductoisomerase: PSNIH2_16660.
(3) 3-Hydroxy-3-methyl-2-oxobutanoic acid <=> (R)-2,3-Dihydroxy-3-methylbutanoate. (R)-2,3-Dihydroxy-3-methylbutanoate + NADP+ <=> 3-Hydroxy-3-methyl-2-oxobutanoic acid + NADPH + H+ (R04440, EC 1.1.1.86). Catalysed by ketol-acid reductoisomerase: PSNIH2_16660.
  Alternative to steps 2-3: (S)-2-Acetolactate => (R)-2,3-Dihydroxy-3-methylbutanoate. (R)-2,3-Dihydroxy-3-methylbutanoate + NADP+ <=> (S)-2-Acetolactate + NADPH + H+ (R04439, EC 1.1.1.86). Catalysed by ketol-acid reductoisomerase: PSNIH2_16660.
(4) (R)-2,3-Dihydroxy-3-methylbutanoate => 3-Methyl-2-oxobutanoic acid. (R)-2,3-Dihydroxy-3-methylbutanoate <=> 3-Methyl-2-oxobutanoic acid + H2O (R04441, EC 4.2.1.9). Catalysed by dihydroxy-acid dehydratase: PSNIH2_16675.
(5) 3-Methyl-2-oxobutanoic acid => L-Valine. L-Valine + 2-Oxoglutarate <=> 3-Methyl-2-oxobutanoic acid + L-Glutamate (R01214, EC 2.6.1.42). Catalysed by branched-chain amino acid aminotransferase: PSNIH2_16680.
(6) New starting compound: 2-Oxobutanoate => (S)-2-Aceto-2-hydroxybutanoate. Pyruvate + 2-Oxobutanoate <=> (S)-2-Aceto-2-hydroxybutanoate + CO2 (R08648, EC 2.2.1.6). Catalysed by acetolactate synthase I/II/III large subunit: PSNIH2_01805, PSNIH2_14505, PSNIH2_16690, PSNIH2_17360; acetolactate synthase I/III small subunit: ilvH; acetolactate synthase II small subunit: ilvM.
(7) (S)-2-Aceto-2-hydroxybutanoate <=> (R)-3-Hydroxy-3-methyl-2-oxopentanoate (R05069, EC 1.1.1.86). Catalysed by ketol-acid reductoisomerase: PSNIH2_16660.
(8) (R)-3-Hydroxy-3-methyl-2-oxopentanoate <=> (R)-2,3-Dihydroxy-3-methylpentanoate. (R)-2,3-Dihydroxy-3-methylpentanoate + NADP+ <=> (R)-3-Hydroxy-3-methyl-2-oxopentanoate + NADPH + H+ (R05068, EC 1.1.1.86). Catalysed by ketol-acid reductoisomerase: PSNIH2_16660.
(9) (R)-2,3-Dihydroxy-3-methylpentanoate => (S)-3-Methyl-2-oxopentanoic acid. (R)-2,3-Dihydroxy-3-methylpentanoate <=> (S)-3-Methyl-2-oxopentanoic acid + H2O (R05070, EC 4.2.1.9). Catalysed by dihydroxy-acid dehydratase: PSNIH2_16675.
(10) (S)-3-Methyl-2-oxopentanoic acid => L-Isoleucine. L-Isoleucine + 2-Oxoglutarate <=> (S)-3-Methyl-2-oxopentanoic acid + L-Glutamate (R02199, EC 2.6.1.42). Catalysed by branched-chain amino acid aminotransferase: PSNIH2_16680.

## Leucine biosynthesis, 2-oxoisovalerate => 2-oxoisocaproate (module M00432, complete in this genome)
(1) 3-Methyl-2-oxobutanoic acid + Acetyl-CoA => alpha-Isopropylmalate. alpha-Isopropylmalate + CoA <=> Acetyl-CoA + 3-Methyl-2-oxobutanoic acid + H2O (R01213, EC 2.3.3.13). Catalysed by 2-isopropylmalate synthase: PSNIH2_14510.
(2) alpha-Isopropylmalate <=> (2R,3S)-3-Isopropylmalate. alpha-Isopropylmalate <=> 2-Isopropylmaleate + H2O (R03968, EC 4.2.1.33). Catalysed by 3-isopropylmalate/(R)-2-methylmalate dehydratase large subunit: PSNIH2_14520; 3-isopropylmalate/(R)-2-methylmalate dehydratase small subunit: leuD (PSNIH2_14525). Then: (2R,3S)-3-Isopropylmalate <=> 2-Isopropylmaleate + H2O (R04001, EC 4.2.1.33). Catalysed by 3-isopropylmalate/(R)-2-methylmalate dehydratase large subunit: PSNIH2_14520; 3-isopropylmalate/(R)-2-methylmalate dehydratase small subunit: leuD.
(3) (2R,3S)-3-Isopropylmalate => 4-Methyl-2-oxopentanoate. (2R,3S)-3-Isopropylmalate + NAD+ <=> (2S)-2-Isopropyl-3-oxosuccinate + NADH + H+ (R04426, EC 1.1.1.85). Catalysed by 3-isopropylmalate dehydrogenase: PSNIH2_14515. Then: 4-Methyl-2-oxopentanoate + CO2 <=> (2S)-2-Isopropyl-3-oxosuccinate (R01652). Non-enzymatic.

## Isoleucine biosynthesis, pyruvate => 2-oxobutanoate (module M00535, partly present)
(1) Pyruvate => (R)-2-Methylmalate. Reaction R07399. No gene is listed for this step.
(2) (R)-2-Methylmalate => 2-Methylmaleate. (R)-2-Methylmalate <=> 2-Methylmaleate + H2O (R03896, EC 4.2.1.35). Catalysed by 3-isopropylmalate/(R)-2-methylmalate dehydratase large subunit: PSNIH2_14520; 3-isopropylmalate/(R)-2-methylmalate dehydratase small subunit: leuD.
(3) 2-Methylmaleate => D-erythro-3-Methylmalate. 2-Methylmaleate + H2O <=> D-erythro-3-Methylmalate (R03898, EC 4.2.1.35). Catalysed by 3-isopropylmalate/(R)-2-methylmalate dehydratase large subunit: PSNIH2_14520; 3-isopropylmalate/(R)-2-methylmalate dehydratase small subunit: leuD.
(4) D-erythro-3-Methylmalate => 2-Oxobutanoate. 2-Oxobutanoate + CO2 + NADH + H+ <=> D-erythro-3-Methylmalate + NAD+ (R00994, EC 1.1.1.85). Catalysed by 3-isopropylmalate dehydrogenase: PSNIH2_14515.

## Further reactions
  L-Threonine => 2-Oxobutanoate. L-Threonine <=> 2-Oxobutanoate + Ammonia (R00996, EC 4.3.1.19). Catalysed by threonine dehydratase: PSNIH2_16670.
  3-Methyl-2-oxobutanoic acid <=> L-Valine. L-Valine + Pyruvate <=> 3-Methyl-2-oxobutanoic acid + L-Alanine (R01215, EC 2.6.1.66). Catalysed by valine--pyruvate aminotransferase: avtA (PSNIH2_17645); alanine-synthesizing transaminase: PSNIH2_04280.
  L-Leucine <=> 4-Methyl-2-oxopentanoate. L-Leucine + 2-Oxoglutarate <=> 4-Methyl-2-oxopentanoate + L-Glutamate (R01090, EC 2.6.1.42). Catalysed by branched-chain amino acid aminotransferase: PSNIH2_16680.

## Modules complete in this genome
  Valine/isoleucine biosynthesis, pyruvate => valine / 2-oxobutanoate => isoleucine (M00019)
  Isoleucine biosynthesis, threonine => 2-oxobutanoate => isoleucine (M00570)
  Leucine biosynthesis, 2-oxoisovalerate => 2-oxoisocaproate (M00432)
